One subsystem of Carboxydothermus_hydrogenoformans_Z-2901_SEED_model (yw595/SEED), a genome-scale metabolic model of Carboxydothermus hydrogenoformans: 4 reactions and 3 genes.

- Oxaloacetate + Pretyrosine ⇌ L-Aspartate + Prephenate in the cytosol. L-Aspartate:2-oxoglutarate aminotransferase (EC 2.6.1.57), encoded by peg.2575.
- NADP + Prephenate → NADPH + CO2 + p-hydroxyphenylpyruvate in the cytosol. Prephenate:NADP+ oxidoreductase(decarboxylating) (EC 1.3.1.13), encoded by peg.918.
- 2-Oxoglutarate + L-Tyrosine ⇌ L-Glutamate + p-hydroxyphenylpyruvate in the cytosol. L-Tyrosine:2-oxoglutarate aminotransferase (EC 2.6.1.1, 2.6.1.9), encoded by (peg.1133) or (peg.2575).
- 2-Oxoglutarate + L-Phenylalanine ⇌ L-Glutamate + Phenylpyruvate in the cytosol. L-Phenylalanine:2-oxoglutarate aminotransferase (EC 2.6.1.1, 2.6.1.9), encoded by (peg.1133) or (peg.2575).

Genes: peg.2575, peg.1133, peg.918

Subsystem: Phenylalanine and Tyrosine Branches from Chorismate